One subsystem of The Consensus Genome-Scale Metabolic Model of Yeast (hongzhonglu/digital_cell_course), a genome-scale metabolic model of Saccharomyces cerevisiae S288C: 30 reactions and 5 genes.

reaction | equation | compartment | EC | gene rule | PMID
(1->3)-beta-D-glucan transport | (1->3)-beta-D-glucan [cell envelope] <=> (1->3)-beta-D-glucan [cytoplasm] | several | - | - | -
choline transport | choline [cell envelope] <=> choline [cytoplasm] | several | - | HNM1 or PNS1 | -
ATP transport, cytoplasm-cell envelope | ATP [cytoplasm] <=> ATP [cell envelope] | several | - | - | -
ADP transport, cytoplasm-cell envelope | ADP [cytoplasm] <=> ADP [cell envelope] | several | - | - | -
H+ transport, cytoplasm-cell envelope | H+ [cytoplasm] <=> H+ [cell envelope] | several | - | - | -
H2O transport, cytoplasm-cell envelope | H2O [cytoplasm] <=> H2O [cell envelope] | several | - | AQY2 or YLL053C or AQY1 | -
palmitate transport, cell envelope-cytoplasm | palmitate [cell envelope] <=> palmitate [cytoplasm] | several | - | - | -
palmitoleate transport, cell envelope-cytoplasm | palmitoleate [cell envelope] <=> palmitoleate [cytoplasm] | several | - | - | -
stearate transport, cell envelope-cytoplasm | stearate [cell envelope] <=> stearate [cytoplasm] | several | - | - | -
oleate transport, cell envelope-cytoplasm | oleate [cell envelope] <=> oleate [cytoplasm] | several | - | - | -
icosanoyl-CoA transport, cell envelope-cytoplasm | icosanoyl-CoA [cell envelope] <=> icosanoyl-CoA [cytoplasm] | several | - | - | -
docosanoyl-CoA transport, cell envelope-cytoplasm | docosanoyl-CoA [cell envelope] <=> docosanoyl-CoA [cytoplasm] | several | - | - | -
tetracosanoyl-CoA transport, cell envelope-cytoplasm | tetracosanoyl-CoA [cell envelope] <=> tetracosanoyl-CoA [cytoplasm] | several | - | - | -
hexacosanoyl-CoA transport, cell envelope-cytoplasm | hexacosanoyl-CoA [cell envelope] <=> hexacosanoyl-CoA [cytoplasm] | several | - | - | -
1-phosphatidyl-1D-myo-inositol 4,5-bisphosphate (1-16:0, 2-16:1) transport, cell envelope-cytoplasm | 1-phosphatidyl-1D-myo-inositol 4,5-bisphosphate (1-16:0, 2-16:1) [cell envelope] <=> 1-phosphatidyl-1D-myo-inositol 4,5-bisphosphate (1-16:0, 2-16:1) [cytoplasm] | several | - | - | -
1-phosphatidyl-1D-myo-inositol 4,5-bisphosphate (1-16:1, 2-16:1) transport, cell envelope-cytoplasm | 1-phosphatidyl-1D-myo-inositol 4,5-bisphosphate (1-16:1, 2-16:1) [cell envelope] <=> 1-phosphatidyl-1D-myo-inositol 4,5-bisphosphate (1-16:1, 2-16:1) [cytoplasm] | several | - | - | -
1-phosphatidyl-1D-myo-inositol 4,5-bisphosphate (1-18:0, 2-16:1) transport, cell envelope-cytoplasm | 1-phosphatidyl-1D-myo-inositol 4,5-bisphosphate (1-18:0, 2-16:1) [cell envelope] <=> 1-phosphatidyl-1D-myo-inositol 4,5-bisphosphate (1-18:0, 2-16:1) [cytoplasm] | several | - | - | -
1-phosphatidyl-1D-myo-inositol 4,5-bisphosphate (1-18:1, 2-16:1) transport, cell envelope-cytoplasm | 1-phosphatidyl-1D-myo-inositol 4,5-bisphosphate (1-18:1, 2-16:1) [cell envelope] <=> 1-phosphatidyl-1D-myo-inositol 4,5-bisphosphate (1-18:1, 2-16:1) [cytoplasm] | several | - | - | -
1-phosphatidyl-1D-myo-inositol 4,5-bisphosphate (1-16:0, 2-18:1) transport, cell envelope-cytoplasm | 1-phosphatidyl-1D-myo-inositol 4,5-bisphosphate (1-16:0, 2-18:1) [cell envelope] <=> 1-phosphatidyl-1D-myo-inositol 4,5-bisphosphate (1-16:0, 2-18:1) [cytoplasm] | several | - | - | -
1-phosphatidyl-1D-myo-inositol 4,5-bisphosphate (1-16:1, 2-18:1) transport, cell envelope-cytoplasm | 1-phosphatidyl-1D-myo-inositol 4,5-bisphosphate (1-16:1, 2-18:1) [cell envelope] <=> 1-phosphatidyl-1D-myo-inositol 4,5-bisphosphate (1-16:1, 2-18:1) [cytoplasm] | several | - | - | -
1-phosphatidyl-1D-myo-inositol 4,5-bisphosphate (1-18:0, 2-18:1) transport, cell envelope-cytoplasm | 1-phosphatidyl-1D-myo-inositol 4,5-bisphosphate (1-18:0, 2-18:1) [cell envelope] <=> 1-phosphatidyl-1D-myo-inositol 4,5-bisphosphate (1-18:0, 2-18:1) [cytoplasm] | several | - | - | -
1-phosphatidyl-1D-myo-inositol 4,5-bisphosphate (1-18:1, 2-18:1) transport, cell envelope-cytoplasm | 1-phosphatidyl-1D-myo-inositol 4,5-bisphosphate (1-18:1, 2-18:1) [cell envelope] <=> 1-phosphatidyl-1D-myo-inositol 4,5-bisphosphate (1-18:1, 2-18:1) [cytoplasm] | several | - | - | -
1-phosphatidyl-1D-myo-inositol 4-phosphate (1-16:0, 2-16:1) transport, cell envelope-cytoplasm | 1-phosphatidyl-1D-myo-inositol 4-phosphate (1-16:0, 2-16:1) [cell envelope] <=> 1-phosphatidyl-1D-myo-inositol 4-phosphate (1-16:0, 2-16:1) [cytoplasm] | several | - | - | -
1-phosphatidyl-1D-myo-inositol 4-phosphate (1-16:1, 2-16:1) transport, cell envelope-cytoplasm | 1-phosphatidyl-1D-myo-inositol 4-phosphate (1-16:1, 2-16:1) [cell envelope] <=> 1-phosphatidyl-1D-myo-inositol 4-phosphate (1-16:1, 2-16:1) [cytoplasm] | several | - | - | -
1-phosphatidyl-1D-myo-inositol 4-phosphate (1-18:0, 2-16:1) transport, cell envelope-cytoplasm | 1-phosphatidyl-1D-myo-inositol 4-phosphate (1-18:0, 2-16:1) [cell envelope] <=> 1-phosphatidyl-1D-myo-inositol 4-phosphate (1-18:0, 2-16:1) [cytoplasm] | several | - | - | -
1-phosphatidyl-1D-myo-inositol 4-phosphate (1-18:1, 2-16:1) transport, cell envelope-cytoplasm | 1-phosphatidyl-1D-myo-inositol 4-phosphate (1-18:1, 2-16:1) [cell envelope] <=> 1-phosphatidyl-1D-myo-inositol 4-phosphate (1-18:1, 2-16:1) [cytoplasm] | several | - | - | -
1-phosphatidyl-1D-myo-inositol 4-phosphate (1-16:0, 2-18:1) transport, cell envelope-cytoplasm | 1-phosphatidyl-1D-myo-inositol 4-phosphate (1-16:0, 2-18:1) [cell envelope] <=> 1-phosphatidyl-1D-myo-inositol 4-phosphate (1-16:0, 2-18:1) [cytoplasm] | several | - | - | -
1-phosphatidyl-1D-myo-inositol 4-phosphate (1-16:1, 2-18:1) transport, cell envelope-cytoplasm | 1-phosphatidyl-1D-myo-inositol 4-phosphate (1-16:1, 2-18:1) [cell envelope] <=> 1-phosphatidyl-1D-myo-inositol 4-phosphate (1-16:1, 2-18:1) [cytoplasm] | several | - | - | -
1-phosphatidyl-1D-myo-inositol 4-phosphate (1-18:0, 2-18:1) transport, cell envelope-cytoplasm | 1-phosphatidyl-1D-myo-inositol 4-phosphate (1-18:0, 2-18:1) [cell envelope] <=> 1-phosphatidyl-1D-myo-inositol 4-phosphate (1-18:0, 2-18:1) [cytoplasm] | several | - | - | -
1-phosphatidyl-1D-myo-inositol 4-phosphate (1-18:1, 2-18:1) transport, cell envelope-cytoplasm | 1-phosphatidyl-1D-myo-inositol 4-phosphate (1-18:1, 2-18:1) [cell envelope] <=> 1-phosphatidyl-1D-myo-inositol 4-phosphate (1-18:1, 2-18:1) [cytoplasm] | several | - | - | -

Genes: HNM1, PNS1, AQY2, YLL053C, AQY1

Subsystem: Transport [c, ce]